AGORA2 Escherichia coli KTE17: Tetrahydrobiopterin metabolism
Organism: Escherichia coli KTE17
3 reactions and 2 genes.

1. 6, 7-Dihydropteridine Reductase (DHPR), EC 1.5.1.34
   6,7-dihydrobiopterin + H+ + NADH => NAD+ + 5,6,7,8-tetrahydrobiopterin  (cytosol)
   Genes: WE1_RS17150
   MetaNetX MNXR97436

2. GTP Cyclohydrolase I (GTPCI), EC 3.5.4.16
   GTP + H2O => 7,8-dihydroneopterin 3-triphosphate(4-) + Formate + H+  (cytosol)
   Genes: 1169336.3.2714_1.peg
   Rhea 17476; KEGG R00424; MetaNetX MNXR100453

3. NADPH:6, 7-Dihydropteridine Oxidoreductase Ec:1.5.1.34 (r0398)
   6,7-dihydrobiopterin + H+ + NADPH => NADP+ + 5,6,7,8-tetrahydrobiopterin  (cytosol)
   Genes: WE1_RS17150
   MetaNetX MNXR105334